One subsystem of 1427374.3 (emmamglass/PATHGENN), a genome-scale metabolic model of Streptococcus agalactiae CNCTC 10/84: 13 reactions and 13 genes.
The model file names no subsystems; reactions are grouped by the subsystem or pathway that their identifiers have in BiGG, VMH, KEGG or MetaCyc, so a group may be only a fragment of its pathway.
Identifiers like pta:HPL003_12505 are KEGG genes, often of other species, which seem to stand in for this genome's matching genes.

- beta-D-Xylose + NADP <-> D-Xylonolactone + NADPH + H+ in the cytosol. D-xylose:NADP+ 1-oxidoreductase (EC 1.1.1.179), encoded by pta:HPL003_12505 or ppy:PPE_00921.
- galacturonate <-> D-Tagaturonate in the cytosol. D-Galacturonate aldose-ketose-isomerase (EC 5.3.1.12), encoded by sagn:W903_0787.
- 3-Dehydro-L-gulonate + ATP <-> ADP + H+ + 3-keto-L-gulonate-6-phosphate in the cytosol. ATP:3-dehydro-L-gulonate 6-phosphotransferase (EC 2.7.1.53), encoded by sagn:W903_1793.
- 3-keto-L-gulonate-6-phosphate + H+ -> CO2 + L-Xylulose 5-phosphate in the cytosol. 3-dehydro-L-gulonate-6-phosphate carboxy-lyase (EC 4.1.1.85), encoded by sagn:W903_1802.
- L-Lyxulose + ATP <-> L-Xylulose 5-phosphate + ADP + H+ in the cytosol. ATP:L-xylulose 5-phosphotransferase (EC 2.7.1.53), encoded by sagn:W903_1793.
- L-ribulose-5-phosphate <-> L-Xylulose 5-phosphate in the cytosol. Ribulose Phosphate 3 Epimerase (EC 5.-.-.-, 5.1.3.1, 5.1.3.22), encoded by sak:SAK_1831.
- D-Mannonate -> H2O + 2-keto-3-deoxygluconate in the cytosol. D-mannonate hydro-lyase (EC 4.2.1.8), encoded by sagi:MSA_8440.
- NAD + 2-keto-3-deoxygluconate <-> 2,5-Diketo-3-deoxy-D-gluconate + NADH + H+ in the cytosol. 2-Dehydro-3-deoxy-D-gluconate:NAD+ 5-oxidoreductase (EC 1.1.1.125, 1.1.1.127), encoded by ssif:AL483_12155 or sde:Sde_1283.
- L-Xylulose 1-phosphate <-> Glycerone-phosphate + Glycolaldehyde in the cytosol. L-Xylulose 1-Phosphate Glycolaldehyde-Lyase (Glycerone-Phosphate-Forming) (EC 4.1.2.19), encoded by sagn:W903_0546.
- Glucuronide + H2O <-> Alcohol + beta-D-Glucuronic acid in the cytosol. beta-D-glucuronoside glucuronosohydrolase (EC 3.2.1.31), encoded by sagn:W903_0784.
- beta-D-Glucuronic acid <-> D-Fructuronate in the cytosol. D-glucuronate aldose-ketose-isomerase (EC 5.3.1.12), encoded by sagn:W903_0787.
- L-ribulose-5-phosphate <-> D-Xylulose5-phosphate in the cytosol. L-ribulose-5-phosphate 4-epimerase (EC 5.1.3.4), encoded by sags:SaSA20_1518.
- UTP + Glucose-1-phosphate <-> PPi + UDP-glucose in the cytosol. GALU (EC 2.7.7.9), encoded by sag:SAG0406.

Genes: ssif:AL483_12155, sde:Sde_1283, pta:HPL003_12505, ppy:PPE_00921, sagn:W903_0787, sagn:W903_1793, sagi:MSA_8440, sagn:W903_0546, sagn:W903_0784, sagn:W903_1802, sags:SaSA20_1518, sak:SAK_1831, sag:SAG0406

Subsystem: Pentose and glucuronate interconversions